One subsystem of KBase model GCF_000724625.1, a genome-scale metabolic model of Fimbriimonas ginsengisoli Gsoil 348: 16 reactions and 11 genes.
The model file names no subsystems; reactions are grouped by the subsystem or pathway that their identifiers have in BiGG, VMH, KEGG or MetaCyc, so a group may be only a fragment of its pathway.

- NADH + H+ + Dihydrobiopterin <=> NAD + Tetrahydrobiopterin in the cytosol. 5,6,7,8-tetrahydrobiopterin:NAD+ oxidoreductase (EC 1.5.1.34, 1.6.99.7), encoded by OP10G_RS03400. KEGG R01793.
- NADPH + H+ + Dihydrobiopterin <=> NADP + Tetrahydrobiopterin in the cytosol. 5,6,7,8-tetrahydrobiopterin:NADP+ oxidoreductase (EC 1.5.1.34), encoded by OP10G_RS03400. KEGG R01794.
- L-Glutamine + Chorismate <=> L-Glutamate + ADC in the cytosol. chorismate:L-glutamine aminotransferase (EC 2.6.1.85), encoded by OP10G_RS08170. KEGG R01716.
- ATP + L-Glutamate + Dihydropteroate => ADP + Phosphate + H+ + Dihydrofolate in the cytosol. 7,8-dihydropteroate:L-glutamate ligase (ADP-forming) (EC 6.3.2.12, 6.3.2.17), encoded by OP10G_RS19735. KEGG R02237.
- ATP + L-Glutamate + Tetrahydrofolate => ADP + Phosphate + H+ + THF-L-glutamate in the cytosol. Tetrahydrofolate:L-glutamate gamma-ligase (ADP-forming) (EC 6.3.2.17), encoded by OP10G_RS19735. KEGG R00942.
- ADC => Pyruvate + H+ + ABEE in the cytosol. 4-amino-4-deoxychorismate pyruvate-lyase (EC 4.1.3.38), encoded by OP10G_RS08170. KEGG R05553.
- ABEE + 2-Amino-4-hydroxy-6-hydroxymethyl-7-8-dihydropteridinediphosphate => PPi + H+ + Dihydropteroate in the cytosol. 2-amino-4-hydroxy-6-hydroxymethyl-7,8-dihydropteridine-diphosphate:4-aminobenzoate 2-amino-4-hydroxydihydropteridine-6-methenyltransferase (EC 2.5.1.15), encoded by OP10G_RS16650. KEGG R03067.
- ABEE + 6-hydroxymethyl dihydropterin <=> H2O + Dihydropteroate in the cytosol. 2-amino-4-hydroxy-6-hydroxymethyl-7,8-dihydropteridine:4-aminobenzoate 2-amino-4-hydroxydihydropteridine-6-methenyltransferase (EC 2.5.1.15), encoded by OP10G_RS16650. KEGG R03066.
- H2O + GTP => Formamidopyrimidine nucleoside triphosphate in the cytosol. GTP 8,9-hydrolase (EC 3.5.4.16), encoded by OP10G_RS07870. KEGG R00428.
- H2O + Formamidopyrimidine nucleoside triphosphate <=> Formate + H+ + 2,5-Diaminopyrimidine nucleoside triphosphate in the cytosol. formamidopyrimidine nucleoside triphosphate amidohydrolase (EC 3.5.4.16), encoded by OP10G_RS07870. KEGG R05046.
- 2,5-Diaminopyrimidine nucleoside triphosphate <=> 2,5-Diamino-6-(5'-triphosphoryl-3',4'-trihydroxy-2'-oxopentyl)- amino-4-oxopyrimidine in the cytosol. 2,5-Diaminopyrimidine nucleoside triphosphate mutase (EC 3.5.4.16), encoded by OP10G_RS07870. KEGG R05048.
- 2,5-Diamino-6-(5'-triphosphoryl-3',4'-trihydroxy-2'-oxopentyl)- amino-4-oxopyrimidine => H2O + 7,8-Dihydroneopterin 3'-triphosphate in the cytosol. 2-Amino-4-hydroxy-6-(erythro-1,2,3-trihydroxypropyl) dihydropteridine triphosphate hydrolase (EC 3.5.4.16), encoded by OP10G_RS07870. KEGG R04639.
- 7,8-Dihydroneopterin 3'-triphosphate <=> Triphosphate + 6-Pyruvoyltetrahydropterin in the cytosol. 2-amino-4-hydroxy-6-(erythro-1,2,3-trihydroxypropyl) dihydropteridine triphosphate lyase (EC 4.2.3.12), encoded by OP10G_RS20975. KEGG R04286.
- 3 H2O + 7,8-Dihydroneopterin 3'-triphosphate => 3 Phosphate + 3 H+ + Dihydroneopterin in the cytosol. 2-Amino-4-hydroxy-6-(erythro-1,2,3-trihydroxypropyl) dihydropteridine triphosphate phosphohydrolase (alkaline optimum) (EC 3.1.3.1), encoded by OP10G_RS20815 and OP10G_RS13295 and OP10G_RS17555. KEGG R04620.
- Dihydroneopterin <=> Glycolaldehyde + 6-hydroxymethyl dihydropterin in the cytosol. 2-amino-4-hydroxy-6-(D-erythro-1,2,3-trihydroxypropyl)-7,8-dihydropteridine glycolaldehyde-lyase (EC 4.1.2.25), encoded by OP10G_RS16720. KEGG R03504.
- ATP + 6-hydroxymethyl dihydropterin <=> AMP + H+ + 2-Amino-4-hydroxy-6-hydroxymethyl-7-8-dihydropteridinediphosphate in the cytosol. ATP:2-amino-4-hydroxy-6-hydroxymethyl-7,8-dihydropteridine 6'-pyrophosphotransferase (EC 2.7.6.3), encoded by OP10G_RS08650. KEGG R03503.

Genes: OP10G_RS16650, OP10G_RS16720, OP10G_RS07870, OP10G_RS08650, OP10G_RS20975, OP10G_RS20815, OP10G_RS13295, OP10G_RS17555, OP10G_RS03400, OP10G_RS08170, OP10G_RS19735

Subsystem: Folate biosynthesis